Glutathione metabolism in Enterococcus faecalis SF24397
Subsystem of AGORA2 Enterococcus faecalis SF24397, a genome-scale metabolic model of Enterococcus faecalis SF24397, version 2.01. It holds 4 reactions and 4 genes.

- L-cysteinylglycine + H2O -> L-cysteine + Glycine in the cytosol. Alanyl Aminopeptidase (Cys-Gly) (EC 3.4.11.1, 3.4.11.2, 3.4.11.23, 3.4.13.-, 3.4.13.18), encoded by UCA_RS12190 or UCA_RS07115.
- ATP + L-cysteine + L-glutamate -> ADP + gamma-L-Glutamyl-L-cysteine + H+ + phosphate in the cytosol. Gamma-Glutamylcysteine Synthetase (EC 6.3.2.2), encoded by UCA_RS16515.
- ATP + gamma-L-Glutamyl-L-cysteine + Glycine -> ADP + Reduced glutathione + H+ + phosphate in the cytosol. Glutathione Synthetase (EC 6.3.2.3), encoded by UCA_RS16515.
- 2 Reduced glutathione + NADP+ <-> Oxidized glutathione + H+ + NADPH in the cytosol. glutathione disulfide reductase (EC 1.8.1.7), encoded by UCA_RS17295.